# Metabolic pathways - Helicoverpa armigera (cotton bollworm) (part 3 of 8)
KEGG pathway haw01100
Organism: Helicoverpa armigera (cotton bollworm) (Eukaryotes > Animals > Insects > Lepidoptera)
Projected from a reference pathway through KEGG orthologs, so not all of it need apply to this organism.

Glycosaminoglycan biosynthesis, linkage tetrasaccharide (module M00057, complete in this genome)
(1) [Protein]-L-serine <=> (Xyl)1 (Ser)1. UDP-D-xylose + [Protein]-L-serine <=> UDP + G00154 (R05925, EC 2.4.2.26). Catalysed by protein xylosyltransferase: oxt (110370094).
(2) (Xyl)1 (Ser)1 <=> (Gal)1 (Xyl)1 (Ser)1. UDP-D-galactose + G00154 <=> UDP + G00155 (R05926, EC 2.4.1.133). Catalysed by xylosylprotein 4-beta-galactosyltransferase: 110381565.
(3) (Gal)1 (Xyl)1 (Ser)1 <=> (Gal)2 (Xyl)1 (Ser)1. UDP-D-galactose + G00155 <=> UDP + G00156 (R05927, EC 2.4.1.134). Catalysed by galactosylxylosylprotein 3-beta-galactosyltransferase: beta3GalTII (110383736).
(4) (Gal)2 (Xyl)1 (Ser)1 <=> (Gal)2 (GlcA)1 (Xyl)1 (Ser)1. UDP-D-glucuronate + G00156 <=> UDP + G00157 (R05928, EC 2.4.1.135). Catalysed by galactosylgalactosylxylosylprotein 3-beta-glucuronosyltransferase 3: GlcAT-I (110384556).

Coenzyme A biosynthesis, pantothenate => CoA (module M00120, complete in this genome)
(1) Pantothenate <=> D-4'-Phosphopantothenate. Reaction R03018. No gene is listed for this step.
(2) D-4'-Phosphopantothenate <=> (R)-4'-Phosphopantothenoyl-L-cysteine. ATP + D-4'-Phosphopantothenate + L-Cysteine <=> AMP + Diphosphate + (R)-4'-Phosphopantothenoyl-L-cysteine (R04230, EC 6.3.2.51). Catalysed by phosphopantothenate---cysteine ligase (ATP): Ppcs (110383582).
(3) (R)-4'-Phosphopantothenoyl-L-cysteine <=> Pantetheine 4'-phosphate. (R)-4'-Phosphopantothenoyl-L-cysteine <=> Pantetheine 4'-phosphate + CO2 (R03269, EC 4.1.1.36). Catalysed by phosphopantothenoylcysteine decarboxylase: Ppcdc (110383738).
(4) Pantetheine 4'-phosphate <=> Dephospho-CoA. ATP + Pantetheine 4'-phosphate <=> Diphosphate + Dephospho-CoA (R03035, EC 2.7.7.3). Catalysed by phosphopantetheine adenylyltransferase / dephospho-CoA kinase: Ppat-Dpck (110372838).
(5) Dephospho-CoA <=> CoA. ATP + Dephospho-CoA <=> ADP + CoA (R00130, EC 2.7.1.24). Catalysed by phosphopantetheine adenylyltransferase / dephospho-CoA kinase: Ppat-Dpck.

Purine degradation, xanthine => urea (module M00546, complete in this genome)
(1) Xanthine <=> Urate. Reaction R02103 or R02107. No gene is listed for this step.
(2) Urate <=> 5-Hydroxyisourate. Urate + Oxygen + H2O <=> 5-Hydroxyisourate + Hydrogen peroxide (R02106, EC 1.7.3.3). Catalysed by urate oxidase: Uro (126056768).
(3) 5-Hydroxyisourate <=> 5-Hydroxy-2-oxo-4-ureido-2,5-dihydro-1H-imidazole-5-carboxylate. 5-Hydroxyisourate + H2O <=> 5-Hydroxy-2-oxo-4-ureido-2,5-dihydro-1H-imidazole-5-carboxylate (R06601, EC 3.5.2.17). Catalysed by 5-hydroxyisourate hydrolase: 110380660.
(4) 5-Hydroxy-2-oxo-4-ureido-2,5-dihydro-1H-imidazole-5-carboxylate <=> (S)-Allantoin. 5-Hydroxy-2-oxo-4-ureido-2,5-dihydro-1H-imidazole-5-carboxylate <=> (S)-Allantoin + CO2 (R06604, EC 4.1.1.97). Catalysed by 2-oxo-4-hydroxy-4-carboxy-5-ureidoimidazoline decarboxylase: 110377325.
(5) (S)-Allantoin <=> Allantoate. Reaction R02425. No gene is listed for this step.
(6) Allantoate <=> Urea. Allantoate + H2O <=> (S)-Ureidoglycolate + Urea (R02422, EC 3.5.3.4). Catalysed by allantoicase: 110379196.

Glycine cleavage system (module M00621, complete in this genome)
(1) Glycine + Lipoylprotein <=> [Protein]-S8-aminomethyldihydrolipoyllysine + CO2 (R03425, EC 1.4.4.2). Catalysed by glycine cleavage system P protein (glycine dehydrogenase): 110378978.
(2) [Protein]-S8-aminomethyldihydrolipoyllysine + Tetrahydrofolate <=> Dihydrolipoylprotein + 5,10-Methylenetetrahydrofolate + Ammonia (R04125, EC 2.1.2.10). Catalysed by glycine cleavage system T protein (aminomethyltransferase): 110376822.
(3) Dihydrolipoylprotein <=> Lipoylprotein. Dihydrolipoylprotein + NAD+ <=> Lipoylprotein + NADH + H+ (R03815, EC 1.8.1.4). Catalysed by dihydrolipoyl dehydrogenase: DLDH.
(4) From the substrate of step 2: Glycine + Tetrahydrofolate <=> Ammonia + 5,10-Methylenetetrahydrofolate. Glycine + Tetrahydrofolate + NAD+ <=> 5,10-Methylenetetrahydrofolate + Ammonia + CO2 + NADH + H+ (R01221, EC 1.4.1.27). Catalysed by glycine cleavage system P protein (glycine dehydrogenase): 110378978; dihydrolipoyl dehydrogenase: DLDH; glycine cleavage system T protein (aminomethyltransferase): 110376822; glycine cleavage system H protein: 110373711, 110379378.

Triacylglycerol biosynthesis (module M00089, complete in this genome)
(1) sn-Glycerol 3-phosphate <=> 1-Acyl-sn-glycerol 3-phosphate. sn-Glycerol 3-phosphate + Acyl-CoA <=> 1-Acyl-sn-glycerol 3-phosphate + CoA (R00851, EC 2.3.1.15). Catalysed by glycerol-3-phosphate O-acyltransferase 1/2: mino (110373571); glycerol-3-phosphate O-acyltransferase 3/4: Gpat4 (110380539).
(2) 1-Acyl-sn-glycerol 3-phosphate <=> Phosphatidate. Phosphatidate + CoA <=> 1-Acyl-sn-glycerol 3-phosphate + Acyl-CoA (R02241, EC 2.3.1.51). Catalysed by lysophosphatidate acyltransferase: 110369655, 110369739; lysocardiolipin and lysophospholipid acyltransferase: 110370249; lysophospholipid acyltransferase 1/2: oys (110376147); lysophosphatidic acid acyltransferase / lysophosphatidylinositol acyltransferase: 110375219.
(3) Phosphatidate <=> 1,2-Diacyl-sn-glycerol. Phosphatidate + H2O <=> 1,2-Diacyl-sn-glycerol + Orthophosphate (R02239, EC 3.1.3.4). Catalysed by phospholipid phosphatase: 110371266, 110371287, 110371290, 110376222, 110376232, 110382844, 135117853, 135117883, 135117886; phosphatidate phosphatase LPIN: Lpin (110380467).
(4) 1,2-Diacyl-sn-glycerol <=> Triacylglycerol. Triacylglycerol + CoA <=> 1,2-Diacyl-sn-glycerol + Acyl-CoA (R02251, EC 2.3.1.20). Catalysed by diacylglycerol O-acyltransferase 1: mdy (110371905).

UDP-GlcNAc biosynthesis, eukaryotes, Fru-6P => UDP-GlcNAc (module M00892, complete in this genome)
(1) D-Fructose 6-phosphate <=> D-Glucosamine 6-phosphate. L-Glutamine + D-Fructose 6-phosphate <=> L-Glutamate + D-Glucosamine 6-phosphate (R00768, EC 2.6.1.16). Catalysed by glutamine---fructose-6-phosphate transaminase (isomerizing): 110371289.
(2) D-Glucosamine 6-phosphate <=> N-Acetyl-D-glucosamine 6-phosphate. Acetyl-CoA + D-Glucosamine 6-phosphate <=> CoA + N-Acetyl-D-glucosamine 6-phosphate (R02058, EC 2.3.1.4). Catalysed by glucosamine-phosphate N-acetyltransferase: Gnpnat (110378614).
(3) N-Acetyl-D-glucosamine 6-phosphate <=> N-Acetyl-alpha-D-glucosamine 1-phosphate (R08193, EC 5.4.2.3). Catalysed by phosphoacetylglucosamine mutase: nst (110373567).
(4) N-Acetyl-alpha-D-glucosamine 1-phosphate <=> UDP-N-acetyl-alpha-D-glucosamine. UTP + N-Acetyl-alpha-D-glucosamine 1-phosphate <=> Diphosphate + UDP-N-acetyl-alpha-D-glucosamine (R00416, EC 2.7.7.23). Catalysed by UDP-N-acetylglucosamine/UDP-N-acetylgalactosamine diphosphorylase: mmy (110380128).

GPI-anchor remodeling (module M00983, complete in this genome)
(1) C22970 <=> C22971. C22970 + H2O <=> C22971 + Hexadecanoic acid (R13398, EC 3.-.-.-). Catalysed by GPI inositol-deacylase: PGAP1 (110375401).
(2) C22971 <=> C22963. C22971 + H2O <=> C22963 + Ethanolamine phosphate (R13399, EC 3.1.-.-). Catalysed by ethanolamine phosphate phosphodiesterase: 110373098, PGAP5 (110375141).
(3) C22963 <=> C22964. C22963 + H2O <=> C22964 + Unsaturated fatty acid (R13394, EC 3.1.1.-). Catalysed by post-GPI attachment to proteins factor 3: PGAP3 (110374875).
(4) C22964 <=> C22965. C22964 + Stearoyl-CoA <=> C22965 + CoA (R13396, EC 2.3.1.-). Catalysed by post-GPI attachment to proteins factor 2: 110370687, 110371800.

GABA (gamma-Aminobutyrate) shunt (module M00027, complete in this genome)
(1) L-Glutamate <=> 4-Aminobutanoate. L-Glutamate <=> 4-Aminobutanoate + CO2 (R00261, EC 4.1.1.15). Catalysed by glutamate decarboxylase: Gad1 (110376183).
(2) 4-Aminobutanoate <=> Succinate semialdehyde. 4-Aminobutanoate + 2-Oxoglutarate <=> Succinate semialdehyde + L-Glutamate (R01648, EC 2.6.1.19). Catalysed by 4-aminobutyrate aminotransferase / (S)-3-amino-2-methylpropionate transaminase: Gabat (110369949).
(3) Succinate semialdehyde <=> Succinate. Succinate semialdehyde + NAD+ + H2O <=> Succinate + NADH + H+ (R00713, EC 1.2.1.24). Catalysed by succinate-semialdehyde dehydrogenase: Ssadh (110381269).

C10-C20 isoprenoid biosynthesis, non-plant eukaryotes (module M00367, complete in this genome)
(1) Dimethylallyl diphosphate + Isopentenyl diphosphate <=> Geranyl diphosphate. Dimethylallyl diphosphate + Isopentenyl diphosphate <=> Diphosphate + Geranyl diphosphate (R01658, EC 2.5.1.1). Catalysed by farnesyl diphosphate synthase: 110370630; geranylgeranyl diphosphate synthase, type III: qm (110383989).
(2) Geranyl diphosphate + Isopentenyl diphosphate <=> trans,trans-Farnesyl diphosphate. Geranyl diphosphate + Isopentenyl diphosphate <=> Diphosphate + trans,trans-Farnesyl diphosphate (R02003, EC 2.5.1.10). Catalysed by farnesyl diphosphate synthase: 110370630; geranylgeranyl diphosphate synthase, type III: qm.
(3) trans,trans-Farnesyl diphosphate + Isopentenyl diphosphate <=> Geranylgeranyl diphosphate. trans,trans-Farnesyl diphosphate + Isopentenyl diphosphate <=> Diphosphate + Geranylgeranyl diphosphate (R02061, EC 2.5.1.29). Catalysed by geranylgeranyl diphosphate synthase, type III: qm.

Glycosaminoglycan biosynthesis, heparan sulfate backbone (module M00059, complete in this genome)
(1) (Gal)2 (GlcA)1 (Xyl)1 (Ser)1 <=> (Gal)2 (GlcA)1 (GlcNAc)1 (Xyl)1 (Ser)1. UDP-N-acetyl-D-glucosamine + G00157 <=> UDP + G00162 (R05930, EC 2.4.1.223). Catalysed by alpha-1,4-N-acetylglucosaminyltransferase EXTL3: botv (110370155).
(2) (Gal)2 (GlcA)1 (GlcNAc)1 (Xyl)1 (Ser)1 <=> (Gal)2 (GlcA)2 (GlcNAc)1 (Xyl)1 (Ser)1. UDP-D-glucuronate + G00162 <=> UDP + G00163 (R05935, EC 2.4.1.225). Catalysed by glucuronyl/N-acetylglucosaminyl transferase EXT1: ttv (110374076); glucuronyl/N-acetylglucosaminyl transferase EXT2: sotv (110376090).
(3) (Gal)2 (GlcA)2 (GlcNAc)1 (Xyl)1 (Ser)1 <=> (Gal)2 (GlcA)2 (GlcNAc)2 (Xyl)1 (Ser)1. UDP-N-acetyl-D-glucosamine + G00163 <=> UDP + G00164 (R05936, EC 2.4.1.224). Catalysed by alpha-1,4-N-acetylglucosaminyltransferase EXTL3: botv.

UDP-Glc biosynthesis, Glc => UDP-Glc (module M00549, complete in this genome)
(1) alpha-D-Glucose <=> alpha-D-Glucose 6-phosphate. Reaction R01786 (Hex-A, 110382227), as in step 1 of module M00001.
(2) alpha-D-Glucose 6-phosphate <=> D-Glucose 1-phosphate. D-Glucose 1-phosphate <=> alpha-D-Glucose 6-phosphate (R00959, EC 5.4.2.2). Catalysed by phosphoglucomutase: Pgm1 (110381432); phosphoglucomutase / phosphopentomutase: Pgm2a (110379133).
(3) D-Glucose 1-phosphate <=> UDP-glucose. UTP + D-Glucose 1-phosphate <=> Diphosphate + UDP-glucose (R00289, EC 2.7.7.9). Catalysed by UTP--glucose-1-phosphate uridylyltransferase: UGP (110376763).

Betaine biosynthesis, choline => betaine (module M00555, complete in this genome)
(1) Choline <=> Betaine aldehyde. Choline + Acceptor <=> Betaine aldehyde + Reduced acceptor (R01025, EC 1.1.99.1). Catalysed by choline dehydrogenase: 110370922.
(2) Betaine aldehyde <=> Betaine. Betaine aldehyde + NAD+ + H2O <=> Betaine + NADH + 2 H+ (R02565, EC 1.2.1.8). Catalysed by aldehyde dehydrogenase family 7 member A1: Aldh7A1. Alternatively: Betaine aldehyde + NADP+ + H2O <=> Betaine + NADPH + 2 H+ (R02566, EC 1.2.1.8). Catalysed by aldehyde dehydrogenase family 7 member A1: Aldh7A1.

Galactose degradation, Leloir pathway, galactose => alpha-D-glucose-1P (module M00632, complete in this genome)
(1) D-Galactose <=> alpha-D-Galactose. Reaction R10619. No gene is listed for this step.
(2) alpha-D-Galactose <=> alpha-D-Galactose 1-phosphate. ATP + alpha-D-Galactose <=> ADP + alpha-D-Galactose 1-phosphate (R01092, EC 2.7.1.6). Catalysed by galactokinase: 110379007.
(3) alpha-D-Galactose 1-phosphate + UDP-glucose <=> UDP-alpha-D-galactose + D-Glucose 1-phosphate. UDP-glucose + alpha-D-Galactose 1-phosphate <=> D-Glucose 1-phosphate + UDP-alpha-D-galactose (R00955, EC 2.7.7.12). Catalysed by UDPglucose--hexose-1-phosphate uridylyltransferase: Galt (110383322).
(4) UDP-alpha-D-galactose <=> UDP-glucose. UDP-glucose <=> UDP-alpha-D-galactose (R00291, EC 5.1.3.2). Catalysed by UDP-glucose 4-epimerase: Gale (110377633).

Phosphatidylcholine (PC) biosynthesis, choline => PC (module M00090, complete in this genome)
(1) Choline <=> Choline phosphate. ATP + Choline <=> ADP + Choline phosphate (R01021, EC 2.7.1.32). Catalysed by choline/ethanolamine kinase: 110377830.
(2) Choline phosphate <=> CDP-choline. CTP + Choline phosphate <=> Diphosphate + CDP-choline (R01890, EC 2.7.7.15). Catalysed by choline-phosphate cytidylyltransferase: 126054875.
(3) CDP-choline <=> Phosphatidylcholine. CDP-choline + 1,2-Diacyl-sn-glycerol <=> CMP + Phosphatidylcholine (R01321, EC 2.7.8.2). Catalysed by choline/ethanolamine phosphotransferase: bbc (110375203).

Phosphatidylethanolamine (PE) biosynthesis, ethanolamine => PE (module M00092, complete in this genome)
(1) Ethanolamine <=> Ethanolamine phosphate. ATP + Ethanolamine <=> ADP + Ethanolamine phosphate (R01468, EC 2.7.1.82). Catalysed by ethanolamine kinase: eas (110372347); choline/ethanolamine kinase: 110377830.
(2) Ethanolamine phosphate <=> CDP-ethanolamine. CTP + Ethanolamine phosphate <=> Diphosphate + CDP-ethanolamine (R02038, EC 2.7.7.14). Catalysed by ethanolamine-phosphate cytidylyltransferase: Pect (110380336).
(3) CDP-ethanolamine <=> Phosphatidylethanolamine. CDP-ethanolamine + 1,2-Diacyl-sn-glycerol <=> CMP + Phosphatidylethanolamine (R02057, EC 2.7.8.1). Catalysed by ethanolaminephosphotransferase: 110376610, 110384363; choline/ethanolamine phosphotransferase: bbc.

Arginine biosynthesis, ornithine => arginine (module M00844, complete in this genome)
(1) Carbamoyl phosphate + L-Ornithine <=> L-Citrulline. Carbamoyl phosphate + L-Ornithine <=> Orthophosphate + L-Citrulline (R01398, EC 2.1.3.3). Catalysed by ornithine carbamoyltransferase: 110379285.
(2) L-Citrulline + L-Aspartate <=> N-(L-Arginino)succinate. ATP + L-Citrulline + L-Aspartate <=> AMP + Diphosphate + N-(L-Arginino)succinate (R01954, EC 6.3.4.5). Catalysed by argininosuccinate synthase: Ass (110374461).
(3) N-(L-Arginino)succinate <=> L-Arginine + Fumarate. N-(L-Arginino)succinate <=> Fumarate + L-Arginine (R01086, EC 4.3.2.1). Catalysed by argininosuccinate lyase: Argl (110369995).

Lipoic acid biosynthesis, animals and bacteria, octanoyl-ACP => dihydrolipoyl-H => dihydrolipoyl-E2 (module M00883, complete in this genome)
(1) Octanoyl-[acp] <=> [Glycine cleavage system H]-N6-octanoyl-L-lysine. Octanoyl-[acp] + Glycine cleavage system H <=> [Glycine cleavage system H]-N6-octanoyl-L-lysine + Acyl-carrier protein (R12428, EC 2.3.1.181). Catalysed by lipoyl(octanoyl) transferase 2: Lipt2 (110384168).
(2) [Glycine cleavage system H]-N6-octanoyl-L-lysine <=> Dihydrolipoylprotein. [Glycine cleavage system H]-N6-octanoyl-L-lysine + [Fe-S] cluster scaffold protein carrying a [4Fe-4S]2+ cluster + 2 S-Adenosyl-L-methionine + 2 Reduced [2Fe-2S] ferredoxin + 8 H+ <=> Dihydrolipoylprotein + [Fe-S] cluster scaffold protein + 2 Hydrogen sulfide + 4 Fe2+ + 2 L-Methionine + 2 5'-Deoxyadenosine + 2 Oxidized [2Fe-2S] ferredoxin (R12424, EC 2.8.1.8). Catalysed by lipoyl synthase: Las (110375202).
(3) Dihydrolipoylprotein <=> Enzyme N6-(dihydrolipoyl)lysine. Dihydrolipoylprotein + Lipoyl-carrier protein E2 <=> Glycine cleavage system H + Enzyme N6-(dihydrolipoyl)lysine (R12432, EC 2.3.1.204). Catalysed by lipoyltransferase 1: Lipt1 (110377750).

Molting hormone biosynthesis, insects, 2,22,25-trideoxyecdysone => ecdysone => 20-hydroxyecdysone (module M01013, complete in this genome)
(1) 2,22,25-Trideoxyecdysone <=> 2,22-Dideoxyecdysone (R08133, EC 1.14.-.-). Catalysed by ecdysteroid 25-hydroxylase: phtm (110375721).
(2) 2,22-Dideoxyecdysone <=> 2-Deoxyecdysone. 2,22-Dideoxyecdysone + Oxygen + 2 Reduced adrenal ferredoxin + 2 H+ <=> 2-Deoxyecdysone + 2 Oxidized adrenal ferredoxin + H2O (R08134, EC 1.14.15.44). Catalysed by 3-dehydro-2,22-dideoxyecdysone 22-hydroxylase: dib (110384136).
(3) 2-Deoxyecdysone <=> Ecdysone (R08135, EC 1.14.-.-). Catalysed by ecdysteroid 2-hydroxylase: sad (110372782).
(4) Ecdysone <=> 20-Hydroxyecdysone. Ecdysone + Reduced acceptor + Oxygen <=> 20-Hydroxyecdysone + Acceptor + H2O (R02374, EC 1.14.99.22). Catalysed by ecdysone 20-monooxygenase: shd (110376828).

GDP-Man biosynthesis, Man => GDP-Man (module M01015, complete in this genome)
(1) D-Mannose <=> D-Mannose 6-phosphate. ATP + D-Mannose <=> ADP + D-Mannose 6-phosphate (R01326, EC 2.7.1.1). Catalysed by hexokinase: Hex-A, 110382227.
(2) D-Mannose 6-phosphate <=> D-Mannose 1-phosphate (R01818, EC 5.4.2.8). Catalysed by phosphomannomutase: Pmm2 (110381462).
(3) D-Mannose 1-phosphate <=> GDP-mannose. GTP + D-Mannose 1-phosphate <=> Diphosphate + GDP-mannose (R00885, EC 2.7.7.13). Catalysed by mannose-1-phosphate guanylyltransferase: Gmppb (110377210).

Polyamine biosynthesis, arginine => ornithine => putrescine (module M00134, complete in this genome)
(1) L-Arginine <=> L-Ornithine. L-Arginine + H2O <=> L-Ornithine + Urea (R00551, EC 3.5.3.1). Catalysed by arginase: arg (110370372).
(2) L-Ornithine <=> Putrescine. L-Ornithine <=> Putrescine + CO2 (R00670, EC 4.1.1.17). Catalysed by ornithine decarboxylase: 110377643.

Glutathione biosynthesis, glutamate => glutathione (module M00118, complete in this genome)
(1) L-Glutamate <=> gamma-L-Glutamyl-L-cysteine. ATP + L-Glutamate + L-Cysteine <=> ADP + Orthophosphate + gamma-L-Glutamyl-L-cysteine (R00894, EC 6.3.2.2). Catalysed by glutamate---cysteine ligase catalytic subunit: Gclc (110373042); glutamate---cysteine ligase regulatory subunit: Gclm (110381446).
(2) gamma-L-Glutamyl-L-cysteine <=> Glutathione. ATP + gamma-L-Glutamyl-L-cysteine + Glycine <=> ADP + Orthophosphate + Glutathione (R00497, EC 6.3.2.3). Catalysed by glutathione synthase: 110381962.

Proline biosynthesis, glutamate => proline (module M00015, complete in this genome)
(1) L-Glutamate <=> L-Glutamyl 5-phosphate. ATP + L-Glutamate <=> ADP + L-Glutamyl 5-phosphate (R00239, EC 2.7.2.11). Catalysed by delta-1-pyrroline-5-carboxylate synthetase: P5CS (110378413).
(2) L-Glutamyl 5-phosphate <=> L-Glutamate 5-semialdehyde. L-Glutamate 5-semialdehyde + Orthophosphate + NADP+ <=> L-Glutamyl 5-phosphate + NADPH + H+ (R03313, EC 1.2.1.41). Catalysed by delta-1-pyrroline-5-carboxylate synthetase: P5CS.
(3) L-Glutamate 5-semialdehyde <=> (S)-1-Pyrroline-5-carboxylate. L-Glutamate 5-semialdehyde <=> (S)-1-Pyrroline-5-carboxylate + H2O (R03314). Non-enzymatic.
(4) (S)-1-Pyrroline-5-carboxylate <=> L-Proline. Reaction R01251. No gene is listed for this step.

Sphingosine degradation (module M00100, complete in this genome)
(1) Sphingosine <=> Sphingosine 1-phosphate. Sphingosine + ATP <=> Sphingosine 1-phosphate + ADP (R01926, EC 2.7.1.91). Catalysed by sphingosine kinase: 110382443.
(2) Sphingosine 1-phosphate <=> Ethanolamine phosphate. Sphingosine 1-phosphate <=> Ethanolamine phosphate + Hexadecenal (R06516, EC 4.1.2.27). Catalysed by sphinganine-1-phosphate aldolase: Sply (110378027).

Glycogen degradation, glycogen => glucose-6P (module M00855, complete in this genome)
(1) Starch <=> D-Glucose 1-phosphate. Starch + Orthophosphate <=> Amylose + D-Glucose 1-phosphate (R02111, EC 2.4.1.1). Catalysed by glycogen phosphorylase: Glyp (110376152); glycogen debranching enzyme: 110377945.
(2) D-Glucose 1-phosphate <=> D-Glucose 6-phosphate (R08639, EC 5.4.2.2). Catalysed by phosphoglucomutase: Pgm1.

Proline metabolism (module M00972, complete in this genome)
(1) L-Ornithine <=> L-Glutamate 5-semialdehyde. L-Ornithine + 2-Oxoglutarate <=> L-Glutamate 5-semialdehyde + L-Glutamate (R00667, EC 2.6.1.13). Catalysed by ornithine--oxo-acid transaminase: Oat (110378530).
(2) L-Glutamate 5-semialdehyde <=> (S)-1-Pyrroline-5-carboxylate. L-Glutamate 5-semialdehyde <=> (S)-1-Pyrroline-5-carboxylate + H2O (R03314). Non-enzymatic.
(3) (S)-1-Pyrroline-5-carboxylate <=> L-Proline. Reaction R01248 or R01251. No gene is listed for this step.
(4) L-Proline <=> (S)-1-Pyrroline-5-carboxylate. L-Proline + Quinone <=> (S)-1-Pyrroline-5-carboxylate + Hydroquinone (R01253, EC 1.5.5.2). Catalysed by proline dehydrogenase: slgA (110371685).

GDP-L-Fuc biosynthesis, GDP-Man => GDP-L-Fuc (module M01016, complete in this genome)
(1) GDP-mannose <=> GDP-4-dehydro-6-deoxy-D-mannose. GDP-mannose <=> GDP-4-dehydro-6-deoxy-D-mannose + H2O (R00888, EC 4.2.1.47). Catalysed by GDPmannose 4,6-dehydratase: Gmd (110372153).
(2) GDP-4-dehydro-6-deoxy-D-mannose <=> GDP-L-fucose. GDP-L-fucose + NADP+ <=> GDP-4-dehydro-6-deoxy-D-mannose + NADPH + H+ (R05692, EC 1.1.1.271). Catalysed by GDP-L-fucose synthase: Gmer (110375092).

Pentose phosphate pathway (Pentose phosphate cycle) (module M00004, partly present)
(1) beta-D-Glucose 6-phosphate <=> D-Glucono-1,5-lactone 6-phosphate. beta-D-Glucose 6-phosphate + NADP+ <=> D-Glucono-1,5-lactone 6-phosphate + NADPH + H+ (R02736, EC 1.1.1.363, 1.1.1.49). Catalysed by glucose-6-phosphate 1-dehydrogenase: Zw (110371031). Alternatively: beta-D-Glucose 6-phosphate + NAD+ <=> D-Glucono-1,5-lactone 6-phosphate + NADH + H+ (R10907, EC 1.1.1.363). Catalysed by glucose-6-phosphate 1-dehydrogenase: Zw.
(2) D-Glucono-1,5-lactone 6-phosphate <=> 6-Phospho-D-gluconate. Reaction R02035. No gene is listed for this step.
(3) 6-Phospho-D-gluconate <=> D-Ribulose 5-phosphate. 6-Phospho-D-gluconate + NADP+ <=> D-Ribulose 5-phosphate + CO2 + NADPH + H+ (R01528, EC 1.1.1.44). Catalysed by 6-phosphogluconate dehydrogenase: Pgd (110382514). Alternatively: 6-Phospho-D-gluconate + NAD+ <=> D-Ribulose 5-phosphate + CO2 + NADH + H+ (R10221, EC 1.1.1.343). Catalysed by 6-phosphogluconate dehydrogenase: Pgd.
(4) D-Ribulose 5-phosphate <=> D-Xylulose 5-phosphate. Reaction R01529 (Rpe), as in step 4 of module M00007.
(5) From the product of step 3: D-Ribulose 5-phosphate <=> D-Ribose 5-phosphate. Reaction R01056 (Rpi), as in step 5 of module M00007.
(6) D-Ribose 5-phosphate + D-Xylulose 5-phosphate <=> Sedoheptulose 7-phosphate + D-Glyceraldehyde 3-phosphate. Reaction R01641 (110378664), as in step 3 of module M00007.
(7) Sedoheptulose 7-phosphate + D-Glyceraldehyde 3-phosphate <=> D-Erythrose 4-phosphate + D-Fructose 6-phosphate. Reaction R08575 (Taldo), as in step 2 of module M00007.
(8) D-Erythrose 4-phosphate + D-Xylulose 5-phosphate <=> D-Fructose 6-phosphate + D-Glyceraldehyde 3-phosphate. Reaction R01067 (110378664), as in step 1 of module M00007.
(9) D-Fructose 6-phosphate <=> alpha-D-Glucose 6-phosphate. Reaction R13199 (Pgi), as in step 2 of module M00001.
(10) alpha-D-Glucose 6-phosphate <=> beta-D-Glucose 6-phosphate (R02739, EC 5.1.3.15, 5.3.1.9). Catalysed by glucose-6-phosphate 1-epimerase: 110372909; glucose-6-phosphate isomerase: Pgi.

GPI-anchor biosynthesis, core oligosaccharide (module M00065, partly present)
(1) 1-Phosphatidyl-D-myo-inositol <=> (GlcNAc)1 (Ino-P)1. UDP-N-acetyl-D-glucosamine + 1-Phosphatidyl-D-myo-inositol <=> UDP + G00143 (R05916, EC 2.4.1.198). Catalysed by phosphatidylinositol N-acetylglucosaminyltransferase subunit A: PIG-A (110374427); phosphatidylinositol N-acetylglucosaminyltransferase subunit H: 110379576; phosphatidylinositol N-acetylglucosaminyltransferase subunit Q: PIG-Q (110376177); phosphatidylinositol N-acetylglucosaminyltransferase subunit P: PIG-P (110370011).
(2) (GlcNAc)1 (Ino-P)1 <=> (GlcN)1 (Ino-P)1. G00143 + H2O <=> G00144 + Acetate (R05917, EC 3.5.1.89). Catalysed by N-acetylglucosaminylphosphatidylinositol deacetylase: PIG-L (110373638).
(3) (GlcN)1 (Ino-P)1 <=> (GlcN)1 (Ino(acyl)-P)1. G00144 + Palmitoyl-CoA <=> G00145 + CoA (R05918, EC 2.3.-.-). Catalysed by glucosaminylphosphatidylinositol acyltransferase: 110382283.
(4) (GlcN)1 (Ino(acyl)-P)1 <=> (GlcN)1 (Ino(acyl)-P)1 (Man)1. Dolichyl phosphate D-mannose + G00145 <=> Dolichyl phosphate + G00146 (R05919, EC 2.4.1.-). Catalysed by GPI mannosyltransferase 1 subunit M: PIG-M (110371442); GPI mannosyltransferase 1 subunit X: PIG-X (110379207).
(5) (GlcN)1 (Ino(acyl)-P)1 (Man)1 <=> (GlcN)1 (Ino(acyl)-P)1 (Man)2. G00146 + Dolichyl phosphate D-mannose <=> G13128 + Dolichyl phosphate (R12350, EC 2.4.1.-). Catalysed by GPI mannosyltransferase 2: PIG-V (110384227).
(6) (GlcN)1 (Ino(acyl)-P)1 (Man)2 <=> (GlcN)1 (Ino(acyl)-P)1 (Man)2 (EtN)1 (P)1. G13128 + Phosphatidylethanolamine <=> G00148 + 1,2-Diacyl-sn-glycerol (R12351, EC 2.7.-.-). Catalysed by GPI ethanolamine phosphate transferase 1: PIG-N (110375123).
(7) (GlcN)1 (Ino(acyl)-P)1 (Man)2 (EtN)1 (P)1 <=> (GlcN)1 (Ino(acyl)-P)1 (Man)3 (EtN)1 (P)1. Dolichyl phosphate D-mannose + G00148 <=> Dolichyl phosphate + G00149 (R05922, EC 2.4.1.-). Catalysed by GPI mannosyltransferase 3: PIG-B (110381785).
(8) (GlcN)1 (Ino(acyl)-P)1 (Man)3 (EtN)1 (P)1 <=> (GlcN)1 (Ino(acyl)-P)1 (Man)3 (EtN)2 (P)2. Phosphatidylethanolamine + G00149 <=> 1,2-Diacyl-sn-glycerol + G13044 (R08107, EC 2.7.-.-). Catalysed by GPI ethanolamine phosphate transferase 2/3 subunit F: PIG-F (110378576); GPI ethanolamine phosphate transferase 3 subunit O: PIG-O (110370544).
(9) (GlcN)1 (Ino(acyl)-P)1 (Man)3 (EtN)2 (P)2 <=> (GlcN)1 (Ino(acyl)-P)1 (Man)3 (EtN)3 (P)3. Phosphatidylethanolamine + G13044 <=> 1,2-Diacyl-sn-glycerol + G13152 (R12702, EC 2.7.-.-). Catalysed by GPI ethanolamine phosphate transferase 2/3 subunit F: PIG-F; ethanolamine phosphate transferase 2 subunit G: PIG-G (110371205).

Photorespiration (module M00532, partly present)
(1) D-Ribulose 1,5-bisphosphate <=> 2-Phosphoglycolate + 3-Phospho-D-glycerate. Reaction R03140. No gene is listed for this step.
(2) 2-Phosphoglycolate <=> Glycolate. 2-Phosphoglycolate + H2O <=> Glycolate + Orthophosphate (R01334, EC 3.1.3.18). Catalysed by phosphoglycolate phosphatase: 110370042.
(3) Glycolate + Oxygen <=> Glyoxylate + Hydrogen peroxide (R00475, EC 1.1.3.15). Catalysed by (S)-2-hydroxy-acid oxidase: Hao (110383526).
(4) Hydrogen peroxide => Oxygen. 2 Hydrogen peroxide <=> Oxygen + 2 H2O (R00009, EC 1.11.1.6). Catalysed by catalase: Cat (110374239).
(5) From the product of step 3: Glyoxylate + L-Glutamate <=> 2-Oxoglutarate + Glycine. Glycine + 2-Oxoglutarate <=> Glyoxylate + L-Glutamate (R00372, EC 2.6.1.44). Catalysed by alanine-glyoxylate transaminase / (R)-3-amino-2-methylpropionate-pyruvate transaminase: 110375501; alanine-glyoxylate transaminase / serine-glyoxylate transaminase / serine-pyruvate transaminase: 110375874, 126054153.
  Alternative to step 5: Glyoxylate <=> Glycine. L-Alanine + Glyoxylate <=> Pyruvate + Glycine (R00369, EC 2.6.1.44). Catalysed by alanine-glyoxylate transaminase / (R)-3-amino-2-methylpropionate-pyruvate transaminase: 110375501; alanine-glyoxylate transaminase / serine-glyoxylate transaminase / serine-pyruvate transaminase: 110375874, 126054153.
(6) Glycine <=> L-Serine. Reaction R00945 (Shmt), as in step 1 of module M00141.
(7) L-Serine + Glyoxylate <=> Hydroxypyruvate + Glycine (R00588, EC 2.6.1.45). Catalysed by alanine-glyoxylate transaminase / serine-glyoxylate transaminase / serine-pyruvate transaminase: 110375874, 126054153.
(8) Hydroxypyruvate <=> D-Glycerate. D-Glycerate + NAD+ <=> Hydroxypyruvate + NADH + H+ (R01388, EC 1.1.1.81). Catalysed by glyoxylate/hydroxypyruvate reductase: 110373212, 110373222, 110373246. Alternatively: D-Glycerate + NADP+ <=> Hydroxypyruvate + NADPH + H+ (R01392, EC 1.1.1.79, 1.1.1.81). Catalysed by glyoxylate/hydroxypyruvate reductase: 110373212, 110373222, 110373246.
(9) D-Glycerate <=> 3-Phospho-D-glycerate. Reaction R01514. No gene is listed for this step.
(10) From the product of step 7: Glycine <=> Ammonia. Reaction R01221 (110378978, DLDH, 110376822, 110373711, 110379378), as in step 4 of module M00621.

Tetrahydrofolate biosynthesis, GTP => THF (module M00126, partly present)
(1) GTP <=> Formamidopyrimidine nucleoside triphosphate. Reaction R00428 (Pu), as in step 1 of module M00842.
(2) Formamidopyrimidine nucleoside triphosphate <=> 2,5-Diaminopyrimidine nucleoside triphosphate. Reaction R05046 (Pu), as in step 2 of module M00842.
(3) 2,5-Diaminopyrimidine nucleoside triphosphate <=> 2,5-Diamino-6-(5'-triphosphoryl-3',4'-trihydroxy-2'-oxopentyl)-amino-4-oxopyrimidine. Reaction R05048 (Pu), as in step 3 of module M00842.
(4) 2,5-Diamino-6-(5'-triphosphoryl-3',4'-trihydroxy-2'-oxopentyl)-amino-4-oxopyrimidine <=> 7,8-Dihydroneopterin 3'-triphosphate. Reaction R04639 (Pu), as in step 4 of module M00842.
(5) 7,8-Dihydroneopterin 3'-triphosphate <=> Dihydroneopterin phosphate. Reaction R04638. No gene is listed for this step.
(6) Dihydroneopterin phosphate <=> 7,8-Dihydroneopterin. Reaction R04621. No gene is listed for this step.
  Alternative to steps 5-6: 7,8-Dihydroneopterin 3'-triphosphate <=> 7,8-Dihydroneopterin. 7,8-Dihydroneopterin 3'-triphosphate + 3 H2O <=> 7,8-Dihydroneopterin + 3 Orthophosphate (R04620, EC 3.1.3.1). Catalysed by alkaline phosphatase: 110372110, 110379589, 110382615.
(7) 7,8-Dihydroneopterin <=> 6-(Hydroxymethyl)-7,8-dihydropterin. Reaction R03504. No gene is listed for this step.
(8) 6-(Hydroxymethyl)-7,8-dihydropterin <=> 6-Hydroxymethyl-7,8-dihydropterin diphosphate. Reaction R03503. No gene is listed for this step.
(9) From the product of step 7: 6-(Hydroxymethyl)-7,8-dihydropterin <=> Dihydropteroate. Reaction R03066. No gene is listed for this step.
(10) From the product of step 8: 6-Hydroxymethyl-7,8-dihydropterin diphosphate <=> Dihydropteroate. Reaction R03067. No gene is listed for this step.
(11) Dihydropteroate <=> Dihydrofolate. ATP + Dihydropteroate + L-Glutamate <=> ADP + Orthophosphate + Dihydrofolate (R02237, EC 6.3.2.17). Catalysed by folylpolyglutamate synthase: 110374655.
(12) Dihydrofolate <=> Tetrahydrofolate. Tetrahydrofolate + NAD+ <=> Dihydrofolate + NADH + H+ (R00936, EC 1.5.1.3). Catalysed by dihydrofolate reductase: Dhfr (110381682). Alternatively: Tetrahydrofolate + NADP+ <=> Dihydrofolate + NADPH + H+ (R00939, EC 1.5.1.3). Catalysed by dihydrofolate reductase: Dhfr.

Methionine salvage pathway (module M00034, partly present)
(1) L-Methionine <=> S-Adenosyl-L-methionine. Orthophosphate + Diphosphate + S-Adenosyl-L-methionine <=> ATP + L-Methionine + H2O (R00177, EC 2.5.1.6). Catalysed by S-adenosylmethionine synthetase: Sam-S (110375053).
(2) S-Adenosyl-L-methionine <=> S-Adenosylmethioninamine. S-Adenosyl-L-methionine + H+ <=> S-Adenosylmethioninamine + CO2 (R00178, EC 4.1.1.50). Catalysed by S-adenosylmethionine decarboxylase: SamDC (110383424).
(3) S-Adenosylmethioninamine <=> 5'-Methylthioadenosine. S-Adenosylmethioninamine + Putrescine <=> 5'-Methylthioadenosine + Spermidine (R01920, EC 2.5.1.16). Catalysed by spermidine synthase: SpdS (110384371).
(4) 5'-Methylthioadenosine <=> 5-Methylthio-D-ribose. Reaction R01401. No gene is listed for this step.
(5) 5-Methylthio-D-ribose <=> S-Methyl-5-thio-D-ribose 1-phosphate. Reaction R04143. No gene is listed for this step.
  Alternative to steps 4-5: 5'-Methylthioadenosine <=> S-Methyl-5-thio-D-ribose 1-phosphate. 5'-Methylthioadenosine + Orthophosphate <=> Adenine + S-Methyl-5-thio-D-ribose 1-phosphate (R01402, EC 2.4.2.28). Catalysed by 5'-methylthioadenosine phosphorylase: Mtap (110382724).
(6) S-Methyl-5-thio-D-ribose 1-phosphate <=> S-Methyl-5-thio-D-ribulose 1-phosphate (R04420, EC 5.3.1.23). Catalysed by methylthioribose-1-phosphate isomerase: 110384018.
(7) S-Methyl-5-thio-D-ribulose 1-phosphate <=> 2,3-Diketo-5-methylthiopentyl-1-phosphate. S-Methyl-5-thio-D-ribulose 1-phosphate <=> 2,3-Diketo-5-methylthiopentyl-1-phosphate + H2O (R07392, EC 4.2.1.109). Catalysed by methylthioribulose-1-phosphate dehydratase: 110382224.
(8) 2,3-Diketo-5-methylthiopentyl-1-phosphate <=> 2-Hydroxy-3-keto-5-methylthiopentenyl-1-phosphate. Reaction R07393. No gene is listed for this step.
(9) 2-Hydroxy-3-keto-5-methylthiopentenyl-1-phosphate <=> 1,2-Dihydroxy-5-(methylthio)pent-1-en-3-one. Reaction R07394. No gene is listed for this step.
(10) 1,2-Dihydroxy-5-(methylthio)pent-1-en-3-one <=> 4-Methylthio-2-oxobutanoic acid. 1,2-Dihydroxy-5-(methylthio)pent-1-en-3-one + Oxygen <=> 4-Methylthio-2-oxobutanoic acid + Formate (R07364, EC 1.13.11.54). Catalysed by 1,2-dihydroxy-3-keto-5-methylthiopentene dioxygenase: Adi1 (110372932).
(11) 4-Methylthio-2-oxobutanoic acid <=> L-Methionine. 4-Methylthio-2-oxobutanoic acid + L-Glutamate <=> L-Methionine + 2-Oxoglutarate (R07396, EC 2.6.1.5). Catalysed by tyrosine aminotransferase: 110376953, 110376955.
